Aphanizomenon_flos-aquae_NIES-81_net_KBase_model (jackmeersman/ComputationalBiologyResearch): Fatty acid elongation
Organism: an organism or community that the file does not name
12 reactions and 1 gene.
The model file names no subsystems; reactions are grouped by the subsystem or pathway that their identifiers have in BiGG, VMH, KEGG or MetaCyc, so a group may be only a fragment of its pathway.

1. (S)-3-Hydroxyhexadecanoyl-CoA:NAD+ oxidoreductase (rxn03239_c0), EC 1.1.1.211, 1.1.1.35
   NAD + (S)-3-Hydroxyhexadecanoyl-CoA ⇌ NADH + H+ + 3-Oxopalmitoyl-CoA  (cytosol_0)
   Genes: ((kb|g.215706.CDS.5360)) or ((kb|g.215706.CDS.5360))

2. (S)-Hydroxydecanoyl-CoA hydro-lyase (rxn03245_c0), EC 4.2.1.17, 4.2.1.74
   (S)-Hydroxydecanoyl-CoA ⇌ H2O + (2E)-Decenoyl-CoA  (cytosol_0)
   Genes: kb|g.215706.CDS.5360

3. (S)-3-Hydroxydodecanoyl-CoA hydro-lyase (rxn02911_c0), EC 4.2.1.17, 4.2.1.74
   (S)-3-Hydroxydodecanoyl-CoA ⇌ H2O + (2E)-Dodecenoyl-CoA  (cytosol_0)
   Genes: kb|g.215706.CDS.5360

4. (S)-3-Hydroxytetradecanoyl-CoA:NAD+ oxidoreductase (rxn06777_c0), EC 1.1.1.211, 1.1.1.35
   NAD + (S)-3-Hydroxytetradecanoyl-CoA ⇌ NADH + H+ + 3-Oxotetradecanoyl-CoA  (cytosol_0)
   Genes: ((kb|g.215706.CDS.5360)) or ((kb|g.215706.CDS.5360))

5. (S)-3-Hydroxyhexadecanoyl-CoA hydro-lyase (rxn03240_c0), EC 4.2.1.17, 4.2.1.74
   (S)-3-Hydroxyhexadecanoyl-CoA ⇌ H2O + (2E)-Hexadecenoyl-CoA  (cytosol_0)
   Genes: kb|g.215706.CDS.5360

6. (S)-Hydroxydecanoyl-CoA:NAD+ oxidoreductase (rxn03244_c0), EC 1.1.1.211, 1.1.1.35
   NAD + (S)-Hydroxydecanoyl-CoA ⇌ NADH + H+ + 3-Oxodecanoyl-CoA  (cytosol_0)
   Genes: ((kb|g.215706.CDS.5360)) or ((kb|g.215706.CDS.5360))

7. (S)-Hydroxyoctanoyl-CoA hydro-lyase (rxn03247_c0), EC 4.2.1.17, 4.2.1.74
   (S)-Hydroxyoctanoyl-CoA ⇌ H2O + (2E)-Octenoyl-CoA  (cytosol_0)
   Genes: kb|g.215706.CDS.5360

8. (3S)-3-Hydroxyacyl-CoA:NAD+ oxidoreductase (rxn06037_c0), EC 1.1.1.-, 1.1.1.211, 1.1.1.35
   NAD + (S)-3-Hydroxyacyl-CoA ⇌ NADH + H+ + 3-Oxoacyl-CoA  (cytosol_0)
   Genes: kb|g.215706.CDS.5360

9. (S)-Hydroxyhexanoyl-CoA:NAD+ oxidoreductase (rxn03249_c0), EC 1.1.1.211, 1.1.1.35
   NAD + (S)-Hydroxyhexanoyl-CoA ⇌ NADH + H+ + 3-Oxohexanoyl-CoA  (cytosol_0)
   Genes: ((kb|g.215706.CDS.5360)) or ((kb|g.215706.CDS.5360))

10. (S)-3-Hydroxydodecanoyl-CoA:NAD+ oxidoreductase (rxn03242_c0), EC 1.1.1.211, 1.1.1.35
   NAD + (S)-3-Hydroxydodecanoyl-CoA ⇌ NADH + H+ + 3-Oxododecanoyl-CoA  (cytosol_0)
   Genes: ((kb|g.215706.CDS.5360)) or ((kb|g.215706.CDS.5360))

11. (S)-3-Hydroxytetradecanoyl-CoA hydro-lyase (rxn03241_c0), EC 4.2.1.17, 4.2.1.74
   (S)-3-Hydroxytetradecanoyl-CoA ⇌ H2O + (2E)-Tetradecenoyl-CoA  (cytosol_0)
   Genes: kb|g.215706.CDS.5360

12. (S)-Hydroxyoctanoyl-CoA:NAD+ oxidoreductase (rxn03246_c0), EC 1.1.1.211, 1.1.1.35
   NAD + (S)-Hydroxyoctanoyl-CoA ⇌ NADH + H+ + 3-Oxooctanoyl-CoA  (cytosol_0)
   Genes: ((kb|g.215706.CDS.5360)) or ((kb|g.215706.CDS.5360))